# Ubiquinone and other terpenoid-quinone biosynthesis - Chlamydia trachomatis G/11074
KEGG pathway ctn00130
Organism: Chlamydia trachomatis G/11074 (Prokaryotes > Bacteria > Chlamydiota > Chlamydia)
Projected from a reference pathway through KEGG orthologs, so not all of it need apply to this organism.
Class: Metabolism > Metabolism of cofactors and vitamins

Reactions
- 4-Hydroxybenzoate + all-trans-Polyprenyl diphosphate => 4-Hydroxy-3-polyprenylbenzoate. all-trans-Polyprenyl diphosphate + 4-Hydroxybenzoate <=> 4-Hydroxy-3-polyprenylbenzoate + Diphosphate (R05000, EC 2.5.1.39). Catalysed by 4-hydroxybenzoate polyprenyltransferase: ubiA (G11074_01125).
- 2-Methoxy-6-all-trans-polyprenyl-1,4-benzoquinol => 5-Methoxy-2-methyl-3-(all-trans-polyprenyl)benzene-1,4-diol. S-Adenosyl-L-methionine + 2-Methoxy-6-all-trans-polyprenyl-1,4-benzoquinol <=> S-Adenosyl-L-homocysteine + 5-Methoxy-2-methyl-3-(all-trans-polyprenyl)benzene-1,4-diol (R09737, EC 2.1.1.201). Catalysed by demethylmenaquinone methyltransferase / 2-methoxy-6-polyprenyl-1,4-benzoquinol methylase: ubiE (G11074_02220).
- Demethylmenaquinol => Menaquinol. Demethylmenaquinol + S-Adenosyl-L-methionine <=> Menaquinol + S-Adenosyl-L-homocysteine (R09736, EC 2.1.1.163). Catalysed by demethylmenaquinone methyltransferase / 2-methoxy-6-polyprenyl-1,4-benzoquinol methylase: ubiE.
- 4-Hydroxy-3-polyprenylbenzoate => 2-Polyprenylphenol. 2-Polyprenylphenol + CO2 <=> 4-Hydroxy-3-polyprenylbenzoate (R04985, EC 4.1.1.98). Catalysed by flavin prenyltransferase: G11074_01130.
- 3-[(1-Carboxyvinyl)oxy]benzoate => 6-Amino-6-deoxyfutalosine. S-Adenosyl-L-methionine + 3-[(1-Carboxyvinyl)oxy]benzoate + H2O <=> 6-Amino-6-deoxyfutalosine + L-Methionine + HCO3- (R10667, EC 2.5.1.120). Catalysed by aminodeoxyfutalosine synthase: G11074_02210.
- Dehypoxanthine futalosine => Cyclic dehypoxanthine futalosine. Dehypoxanthine futalosine + S-Adenosyl-L-methionine <=> Cyclic dehypoxanthine futalosine + 5'-Deoxyadenosine + L-Methionine (R08588, EC 1.21.98.1). Catalysed by cyclic dehypoxanthinyl futalosine synthase: G11074_04060.
- 2-Polyprenyl-6-methoxy-1,4-benzoquinone + S-Adenosyl-L-methionine <=> 2-Polyprenyl-3-methyl-6-methoxy-1,4-benzoquinone + S-Adenosyl-L-homocysteine (R08774). Catalysed by demethylmenaquinone methyltransferase / 2-methoxy-6-polyprenyl-1,4-benzoquinol methylase: ubiE.
